Methionine Metabolism in Haemophilus influenzae Rd KW20
Subsystem of No description (dengxiao01/model_contorl), a genome-scale metabolic model of Haemophilus influenzae Rd KW20. It holds 4 reactions and 4 genes.
The model file names no subsystems; reactions are grouped by the subsystem or pathway that their identifiers have in BiGG, VMH, KEGG or MetaCyc, so a group may be only a fragment of its pathway.

reaction | equation | compartment | EC | gene rule | PMID
mnxr188373 | (S)-S-adenosyl-L-methionine + diphosphate + phosphate ⇌ ATP + L-methionine + H2O | generic compartment 1 | 2.5.1.6 | metK;HI_1172 | -
mnxr145603 | tetrahydropteroyltri-L-glutamate + L-methionine ⇌ L-homocysteine + 5-methyltetrahydropteroyltri-L-glutamate | generic compartment 1 | 2.1.1.14 | metE;HI_1702 | -
mnxr96469 | L-homocysteine + pyruvate + NH4(+) ⇌ L,L-cystathionine + H2O | generic compartment 1 | 4.2.1.22, 4.4.1.13, 4.4.1.3, 4.4.1.8 | metC;HI_0122 | -
mnxr104380 | H(+) + succinate + L,L-cystathionine ⇌ L-cysteine + O-succinyl-L-homoserine | generic compartment 1 | 2.5.1.48, 4.2.99.9 | metB;HI_0086 | -